Toluene degradation in Lwoffella lincolnii
Subsystem of 90241.3 (emmamglass/ProbioticsAndWomensHealth), a genome-scale metabolic model of Lwoffella lincolnii. It holds 4 reactions and 3 genes.
The model file names no subsystems; reactions are grouped by the subsystem or pathway that their identifiers have in BiGG, VMH, KEGG or MetaCyc, so a group may be only a fragment of its pathway.
The model names genes by KEGG entries, such as theu:HPC62_20470. These are probably homologs, not this organism's own genes.

reaction | equation | compartment | EC | gene rule | PMID
Dienelactone Hydrolase | 2-Chloro-5-methyl-cis-dienelactone + H2O <=> 2-Chloro-5-methylmaleylacetate + H+ | cytosol | 3.1.1.45 | theu:HPC62_20470 or xba:C7S18_18470 | -
Dienelactone Hydrolase | 3-Chloro-2-methylmaleylacetate + H+ => 3-Chloro-2-methyldienelactone + H2O | cytosol | 3.1.1.45 | theu:HPC62_20470 or xba:C7S18_18470 | -
Toluene,NADPH:oxogen oxidoreductase (2-hydroxylating) | Toluol + NADPH + O2 + H+ => o-Cresol + H2O + NADP | cytosol | 1.14.13.7 | nzo:SAMEA4504057_0442 | -
o-Cresol,NADPH:oxogen oxidoreductase (2-hydroxylating) | NADPH + O2 + H+ + o-Cresol => 3-Methylcatechol + H2O + NADP | cytosol | 1.14.13.7 | nzo:SAMEA4504057_0442 | -

Genes: theu:HPC62_20470, xba:C7S18_18470, nzo:SAMEA4504057_0442